Pathway: Fatty acid metabolism - Bacillaceae bacterium IKA-2
KEGG pathway bbam01212
Organism: Bacillaceae bacterium IKA-2 (Prokaryotes > Bacteria > Bacilli > unclassified Bacillaceae)
Genes are placed on KEGG's reference pathway by orthology. The organism may not use every step.
Only part of this genome's gene assignments is listed here.
Class: Pathway map

Fatty acid biosynthesis, elongation (module M00083, complete in this genome):
1. Acetyl-[acyl-carrier protein] + Malonyl-[acyl-carrier protein] => Acetoacetyl-[acp]. Acetyl-[acyl-carrier protein] + Malonyl-[acyl-carrier protein] <=> Acetoacetyl-[acp] + CO2 + Acyl-carrier protein (R04355, EC 2.3.1.179). Catalysed by 3-oxoacyl-[acyl-carrier-protein] synthase II: fabF (RJD24_15030).
2. Acetoacetyl-[acp] => (3R)-3-Hydroxybutanoyl-[acyl-carrier protein]. (3R)-3-Hydroxybutanoyl-[acyl-carrier protein] + NADP+ <=> Acetoacetyl-[acp] + NADPH + H+ (R04533, EC 1.1.1.100). Catalysed by 3-oxoacyl-[acyl-carrier protein] reductase: RJD24_09695, RJD24_13060, fabG (RJD24_19105).
3. (3R)-3-Hydroxybutanoyl-[acyl-carrier protein] => But-2-enoyl-[acyl-carrier protein]. (3R)-3-Hydroxybutanoyl-[acyl-carrier protein] <=> But-2-enoyl-[acyl-carrier protein] + H2O (R04428, EC 4.2.1.59). Catalysed by 3-hydroxyacyl-[acyl-carrier-protein] dehydratase: fabZ (RJD24_02295).
4. But-2-enoyl-[acyl-carrier protein] => Butyryl-[acp]. Butyryl-[acp] + NAD+ <=> But-2-enoyl-[acyl-carrier protein] + NADH + H+ (R04429, EC 1.3.1.9). Catalysed by enoyl-[acyl-carrier protein] reductase I: fabI (RJD24_14860). Alternatively: Butyryl-[acp] + NADP+ <=> But-2-enoyl-[acyl-carrier protein] + NADPH + H+ (R04430, EC 1.3.1.10, 1.3.1.104). Catalysed by enoyl-[acyl-carrier protein] reductase I: fabI; enoyl-[acyl-carrier protein] reductase III: fabL (RJD24_20345).
5. Butyryl-[acp] + Malonyl-[acyl-carrier protein] => 3-Oxohexanoyl-[acp]. Butyryl-[acp] + Malonyl-[acyl-carrier protein] <=> 3-Oxohexanoyl-[acp] + CO2 + Acyl-carrier protein (R04952, EC 2.3.1.179). Catalysed by 3-oxoacyl-[acyl-carrier-protein] synthase II: fabF.
6. 3-Oxohexanoyl-[acp] => (3R)-3-Hydroxyhexanoyl-[acyl-carrier protein]. (3R)-3-Hydroxyhexanoyl-[acyl-carrier protein] + NADP+ <=> 3-Oxohexanoyl-[acp] + NADPH + H+ (R04953, EC 1.1.1.100). Catalysed by 3-oxoacyl-[acyl-carrier protein] reductase: RJD24_09695, RJD24_13060, fabG.
7. (3R)-3-Hydroxyhexanoyl-[acyl-carrier protein] => trans-Hex-2-enoyl-[acp]. (3R)-3-Hydroxyhexanoyl-[acyl-carrier protein] <=> trans-Hex-2-enoyl-[acp] + H2O (R04954, EC 4.2.1.59). Catalysed by 3-hydroxyacyl-[acyl-carrier-protein] dehydratase: fabZ.
8. trans-Hex-2-enoyl-[acp] => Hexanoyl-[acp]. Hexanoyl-[acp] + NAD+ <=> trans-Hex-2-enoyl-[acp] + NADH + H+ (R04955, EC 1.3.1.9). Catalysed by enoyl-[acyl-carrier protein] reductase I: fabI. Alternatively: Hexanoyl-[acp] + NADP+ <=> trans-Hex-2-enoyl-[acp] + NADPH + H+ (R04956, EC 1.3.1.10, 1.3.1.104). Catalysed by enoyl-[acyl-carrier protein] reductase I: fabI; enoyl-[acyl-carrier protein] reductase III: fabL.
9. Hexanoyl-[acp] + Malonyl-[acyl-carrier protein] => 3-Oxooctanoyl-[acp]. Hexanoyl-[acp] + Malonyl-[acyl-carrier protein] <=> 3-Oxooctanoyl-[acp] + CO2 + Acyl-carrier protein (R04957, EC 2.3.1.179). Catalysed by 3-oxoacyl-[acyl-carrier-protein] synthase II: fabF.
10. 3-Oxooctanoyl-[acp] => (3R)-3-Hydroxyoctanoyl-[acyl-carrier protein]. (3R)-3-Hydroxyoctanoyl-[acyl-carrier protein] + NADP+ <=> 3-Oxooctanoyl-[acp] + NADPH + H+ (R04536, EC 1.1.1.100). Catalysed by 3-oxoacyl-[acyl-carrier protein] reductase: RJD24_09695, RJD24_13060, fabG.
11. (3R)-3-Hydroxyoctanoyl-[acyl-carrier protein] => trans-Oct-2-enoyl-[acp]. (3R)-3-Hydroxyoctanoyl-[acyl-carrier protein] <=> trans-Oct-2-enoyl-[acp] + H2O (R04537, EC 4.2.1.59). Catalysed by 3-hydroxyacyl-[acyl-carrier-protein] dehydratase: fabZ.
12. trans-Oct-2-enoyl-[acp] => Octanoyl-[acp]. Octanoyl-[acp] + NAD+ <=> trans-Oct-2-enoyl-[acp] + NADH + H+ (R04958, EC 1.3.1.9). Catalysed by enoyl-[acyl-carrier protein] reductase I: fabI. Alternatively: Octanoyl-[acp] + NADP+ <=> trans-Oct-2-enoyl-[acp] + NADPH + H+ (R04959, EC 1.3.1.10, 1.3.1.104). Catalysed by enoyl-[acyl-carrier protein] reductase I: fabI; enoyl-[acyl-carrier protein] reductase III: fabL.
13. Octanoyl-[acp] + Malonyl-[acyl-carrier protein] => 3-Oxodecanoyl-[acp]. Octanoyl-[acp] + Malonyl-[acyl-carrier protein] <=> 3-Oxodecanoyl-[acp] + CO2 + Acyl-carrier protein (R04960, EC 2.3.1.179). Catalysed by 3-oxoacyl-[acyl-carrier-protein] synthase II: fabF.
14. 3-Oxodecanoyl-[acp] => (3R)-3-Hydroxydecanoyl-[acyl-carrier protein]. (3R)-3-Hydroxydecanoyl-[acyl-carrier protein] + NADP+ <=> 3-Oxodecanoyl-[acp] + NADPH (R04534, EC 1.1.1.100). Catalysed by 3-oxoacyl-[acyl-carrier protein] reductase: RJD24_09695, RJD24_13060, fabG.
15. (3R)-3-Hydroxydecanoyl-[acyl-carrier protein] => trans-Dec-2-enoyl-[acp]. (3R)-3-Hydroxydecanoyl-[acyl-carrier protein] <=> trans-Dec-2-enoyl-[acp] + H2O (R04535, EC 4.2.1.59). Catalysed by 3-hydroxyacyl-[acyl-carrier-protein] dehydratase: fabZ.
16. trans-Dec-2-enoyl-[acp] => Decanoyl-[acp]. Decanoyl-[acp] + NAD+ <=> trans-Dec-2-enoyl-[acp] + NADH + H+ (R04961, EC 1.3.1.9). Catalysed by enoyl-[acyl-carrier protein] reductase I: fabI. Alternatively: Decanoyl-[acp] + NADP+ <=> trans-Dec-2-enoyl-[acp] + NADPH + H+ (R04962, EC 1.3.1.10, 1.3.1.104). Catalysed by enoyl-[acyl-carrier protein] reductase I: fabI; enoyl-[acyl-carrier protein] reductase III: fabL.
17. Decanoyl-[acp] + Malonyl-[acyl-carrier protein] => 3-Oxododecanoyl-[acp]. Decanoyl-[acp] + Malonyl-[acyl-carrier protein] <=> 3-Oxododecanoyl-[acp] + CO2 + Acyl-carrier protein (R04963, EC 2.3.1.179). Catalysed by 3-oxoacyl-[acyl-carrier-protein] synthase II: fabF.
18. 3-Oxododecanoyl-[acp] => (3R)-3-Hydroxydodecanoyl-[acyl-carrier protein]. (3R)-3-Hydroxydodecanoyl-[acyl-carrier protein] + NADP+ <=> 3-Oxododecanoyl-[acp] + NADPH + H+ (R04964, EC 1.1.1.100). Catalysed by 3-oxoacyl-[acyl-carrier protein] reductase: RJD24_09695, RJD24_13060, fabG.
19. (3R)-3-Hydroxydodecanoyl-[acyl-carrier protein] => trans-Dodec-2-enoyl-[acp]. (3R)-3-Hydroxydodecanoyl-[acyl-carrier protein] <=> trans-Dodec-2-enoyl-[acp] + H2O (R04965, EC 4.2.1.59). Catalysed by 3-hydroxyacyl-[acyl-carrier-protein] dehydratase: fabZ.
20. trans-Dodec-2-enoyl-[acp] => Dodecanoyl-[acyl-carrier protein]. Dodecanoyl-[acyl-carrier protein] + NAD+ <=> trans-Dodec-2-enoyl-[acp] + NADH + H+ (R04724, EC 1.3.1.9). Catalysed by enoyl-[acyl-carrier protein] reductase I: fabI. Alternatively: Dodecanoyl-[acyl-carrier protein] + NADP+ <=> trans-Dodec-2-enoyl-[acp] + NADPH + H+ (R04725, EC 1.3.1.10, 1.3.1.104). Catalysed by enoyl-[acyl-carrier protein] reductase I: fabI; enoyl-[acyl-carrier protein] reductase III: fabL.
21. Dodecanoyl-[acyl-carrier protein] + Malonyl-[acyl-carrier protein] => 3-Oxotetradecanoyl-[acp]. Dodecanoyl-[acyl-carrier protein] + Malonyl-[acyl-carrier protein] <=> 3-Oxotetradecanoyl-[acp] + CO2 + Acyl-carrier protein (R04726, EC 2.3.1.179). Catalysed by 3-oxoacyl-[acyl-carrier-protein] synthase II: fabF.
22. 3-Oxotetradecanoyl-[acp] => (3R)-3-Hydroxytetradecanoyl-[acyl-carrier protein]. (3R)-3-Hydroxytetradecanoyl-[acyl-carrier protein] + NADP+ <=> 3-Oxotetradecanoyl-[acp] + NADPH + H+ (R04566, EC 1.1.1.100). Catalysed by 3-oxoacyl-[acyl-carrier protein] reductase: RJD24_09695, RJD24_13060, fabG.
23. (3R)-3-Hydroxytetradecanoyl-[acyl-carrier protein] => trans-Tetradec-2-enoyl-[acp]. (3R)-3-Hydroxytetradecanoyl-[acyl-carrier protein] <=> trans-Tetradec-2-enoyl-[acp] + H2O (R04568, EC 4.2.1.59). Catalysed by 3-hydroxyacyl-[acyl-carrier-protein] dehydratase: fabZ.
24. trans-Tetradec-2-enoyl-[acp] => Tetradecanoyl-[acp]. Tetradecanoyl-[acp] + NAD+ <=> trans-Tetradec-2-enoyl-[acp] + NADH + H+ (R04966, EC 1.3.1.9). Catalysed by enoyl-[acyl-carrier protein] reductase I: fabI. Alternatively: Tetradecanoyl-[acp] + NADP+ <=> trans-Tetradec-2-enoyl-[acp] + NADPH + H+ (R04967, EC 1.3.1.10, 1.3.1.104). Catalysed by enoyl-[acyl-carrier protein] reductase I: fabI; enoyl-[acyl-carrier protein] reductase III: fabL.
25. Tetradecanoyl-[acp] + Malonyl-[acyl-carrier protein] => 3-Oxohexadecanoyl-[acp]. Tetradecanoyl-[acp] + Malonyl-[acyl-carrier protein] <=> 3-Oxohexadecanoyl-[acp] + CO2 + Acyl-carrier protein (R04968, EC 2.3.1.179). Catalysed by 3-oxoacyl-[acyl-carrier-protein] synthase II: fabF.
26. 3-Oxohexadecanoyl-[acp] => (3R)-3-Hydroxypalmitoyl-[acyl-carrier protein]. (3R)-3-Hydroxypalmitoyl-[acyl-carrier protein] + NADP+ <=> 3-Oxohexadecanoyl-[acp] + NADPH + H+ (R04543, EC 1.1.1.100). Catalysed by 3-oxoacyl-[acyl-carrier protein] reductase: RJD24_09695, RJD24_13060, fabG.
27. (3R)-3-Hydroxypalmitoyl-[acyl-carrier protein] => trans-Hexadec-2-enoyl-[acp]. (3R)-3-Hydroxypalmitoyl-[acyl-carrier protein] <=> trans-Hexadec-2-enoyl-[acp] + H2O (R04544, EC 4.2.1.59). Catalysed by 3-hydroxyacyl-[acyl-carrier-protein] dehydratase: fabZ.
28. trans-Hexadec-2-enoyl-[acp] => Hexadecanoyl-[acp]. Hexadecanoyl-[acp] + NAD+ <=> trans-Hexadec-2-enoyl-[acp] + NADH + H+ (R04969, EC 1.3.1.9). Catalysed by enoyl-[acyl-carrier protein] reductase I: fabI. Alternatively: Hexadecanoyl-[acp] + NADP+ <=> trans-Hexadec-2-enoyl-[acp] + NADPH + H+ (R04970, EC 1.3.1.10, 1.3.1.104). Catalysed by enoyl-[acyl-carrier protein] reductase I: fabI; enoyl-[acyl-carrier protein] reductase III: fabL.

Further reactions:
* trans-Hexadec-2-enoyl-CoA <=> (S)-3-Hydroxyhexadecanoyl-CoA. (S)-3-Hydroxyhexadecanoyl-CoA <=> trans-Hexadec-2-enoyl-CoA + H2O (R04738, EC 4.2.1.17). Catalysed by enoyl-CoA hydratase: RJD24_16215.
* trans-Tetradec-2-enoyl-CoA <=> (S)-3-Hydroxytetradecanoyl-CoA. (S)-3-Hydroxytetradecanoyl-CoA <=> trans-Tetradec-2-enoyl-CoA + H2O (R04740, EC 4.2.1.17). Catalysed by enoyl-CoA hydratase: RJD24_16215.
* 2-trans-Dodecenoyl-CoA <=> (S)-3-Hydroxydodecanoyl-CoA. (S)-3-Hydroxydodecanoyl-CoA <=> 2-trans-Dodecenoyl-CoA + H2O (R04170, EC 4.2.1.17). Catalysed by enoyl-CoA hydratase: RJD24_16215.
* trans-Dec-2-enoyl-CoA <=> (S)-Hydroxydecanoyl-CoA. (S)-Hydroxydecanoyl-CoA <=> trans-Dec-2-enoyl-CoA + H2O (R04744, EC 4.2.1.17). Catalysed by enoyl-CoA hydratase: RJD24_16215.
* trans-Oct-2-enoyl-CoA <=> (S)-3-Hydroxyoctanoyl-CoA. (S)-3-Hydroxyoctanoyl-CoA <=> trans-Oct-2-enoyl-CoA + H2O (R04746, EC 4.2.1.17). Catalysed by enoyl-CoA hydratase: RJD24_16215.
* Crotonoyl-CoA <=> (S)-3-Hydroxybutanoyl-CoA. (S)-3-Hydroxybutanoyl-CoA <=> Crotonoyl-CoA + H2O (R03026, EC 4.2.1.17). Catalysed by enoyl-CoA hydratase: RJD24_16215.
* Acetyl-CoA => Malonyl-CoA. ATP + Acetyl-CoA + HCO3- <=> ADP + Orthophosphate + Malonyl-CoA (R00742, EC 6.4.1.2). Catalysed by acetyl-CoA carboxylase carboxyl transferase subunit beta: accD (RJD24_16515).
* Malonyl-CoA => Malonyl-[acyl-carrier protein]. Malonyl-CoA + Acyl-carrier protein <=> CoA + Malonyl-[acyl-carrier protein] (R01626, EC 2.3.1.39). Catalysed by [acyl-carrier-protein] S-malonyltransferase: fabD (RJD24_13620).
* Hexadecanoyl-[acp] => 3-Oxostearoyl-[acp]. Hexadecanoyl-[acp] + Malonyl-[acyl-carrier protein] <=> 3-Oxostearoyl-[acp] + Acyl-carrier protein + CO2 (R07762, EC 2.3.1.179). Catalysed by 3-oxoacyl-[acyl-carrier-protein] synthase II: fabF.
* 3-Oxostearoyl-[acp] => (3R)-3-Hydroxyoctadecanoyl-[acyl-carrier protein]. 3-Oxostearoyl-[acp] + NADPH + H+ <=> (3R)-3-Hydroxyoctadecanoyl-[acyl-carrier protein] + NADP+ (R07763, EC 1.1.1.100). Catalysed by 3-oxoacyl-[acyl-carrier protein] reductase: RJD24_09695, RJD24_13060, fabG.
* (3R)-3-Hydroxyoctadecanoyl-[acyl-carrier protein] => (2E)-Octadecenoyl-[acp]. (3R)-3-Hydroxyoctadecanoyl-[acyl-carrier protein] <=> (2E)-Octadecenoyl-[acp] + H2O (R07764, EC 2.3.1.-, 4.2.1.-). Catalysed by 3-hydroxyacyl-[acyl-carrier-protein] dehydratase: fabZ.
* (2E)-Octadecenoyl-[acp] => Octadecanoyl-[acyl-carrier protein]. (2E)-Octadecenoyl-[acp] + NADH + H+ <=> Octadecanoyl-[acyl-carrier protein] + NAD+ (R07765, EC 1.3.1.9). Catalysed by enoyl-[acyl-carrier protein] reductase I: fabI.

Modules complete in this genome:
* Fatty acid biosynthesis, elongation (M00083)
* beta-Oxidation (M00087)
